One subsystem of EMBL GEMs Oceanobacillus jeddahense S5, a genome-scale metabolic model of Oceanobacillus jeddahense S5: 5 reactions and 3 genes.
The model file names no subsystems; reactions are grouped by the subsystem or pathway that their identifiers have in BiGG, VMH, KEGG or MetaCyc, so a group may be only a fragment of its pathway.

1. Acyl Carrier Protein Synthase, EC 3.6.1.-
   CoA + H2O → 2 H+ + Pantetheine 4'-phosphate + Adenosine 3',5'-bisphosphate  (cytosol)
   Genes: WP_040978113.1

2. Hydroxymethylpyrimidine kinase (CTP)
   4-Amino-5-hydroxymethyl-2-methylpyrimidine + CTP → 4-Amino-2-methyl-5-phosphomethylpyrimidine + CDP + H+  (cytosol)
   Genes: WP_040983357.1

3. Hydroxymethylpyrimidine kinase (UTP)
   4-Amino-5-hydroxymethyl-2-methylpyrimidine + UTP → 4-Amino-2-methyl-5-phosphomethylpyrimidine + H+ + UDP  (cytosol)
   Genes: WP_040983357.1

4. Hydroxymethylpyrimidine kinase (GTP)
   4-Amino-5-hydroxymethyl-2-methylpyrimidine + GTP → 4-Amino-2-methyl-5-phosphomethylpyrimidine + GDP + H+  (cytosol)
   Genes: WP_040983357.1

5. Phosphopantothenate-cysteine ligase, EC 6.3.2.5
   D-4'-Phosphopantothenate + CTP + L-Cysteine → N-((R)-4-Phosphopantothenoyl)-L-cysteine + CDP + H+ + Phosphate  (cytosol)
   Genes: WP_040980013.1

Subsystem: Vitamins and Cofactor Biosynthesis